One subsystem of KBase model GCF_000318015.1, a genome-scale metabolic model of Bordetella bronchiseptica 253: 7 reactions and 9 genes.
The model file names no subsystems; reactions are grouped by the subsystem or pathway that their identifiers have in BiGG, VMH, KEGG or MetaCyc, so a group may be only a fragment of its pathway.

reaction | equation | compartment | EC | gene rule | PMID
rxn01203 | 2,4-Dihydroxyhept-2-enedioate -> Pyruvate + 4-Oxobutanoate | cytosol | 4.1.2.- | BN112_2398 and BN112_3332 and BN112_2695 | -
3,4-Dihydroxyphenylacetate:oxygen 2,3-oxidoreductase (decyclizing) | O2 + Homoprotocatechuate -> H+ + 5-Carboxymethyl-2-hydroxymuconic semialdehyde | cytosol | 1.13.11.15 | BN112_2698 | -
5-carboxymethyl-2-hydroxymuconic-semialdehyde:NAD+ oxidoreductase | H2O + NAD + 5-Carboxymethyl-2-hydroxymuconic semialdehyde -> NADH + 2 H+ + 5-Carboxymethyl-2-hydroxymuconate | cytosol | 1.1.1.312, 1.2.1.45, 1.2.1.60 | BN112_2699 | -
5-Carboxymethyl-2-hydroxymuconate delta2,delta4-2-oxo,delta3-isomerase | 5-Carboxymethyl-2-hydroxymuconate <-> 5-Carboxy-2-oxohept-3-enedioate | cytosol | 5.3.3.10 | BN112_2697 | -
5-Oxopent-3-ene-1,2,5-tricarboxylate carboxy-lyase | H+ + 5-Carboxy-2-oxohept-3-enedioate -> CO2 + 2-Hydroxyhepta-2,4-dienedioate | cytosol | 4.1.1.68 | BN112_2701 and BN112_2700 | -
rxn02885 | 2-Hydroxyhepta-2,4-dienedioate -> 2-Oxohept-3-enedioate | cytosol | 5.3.2.M1, 5.3.3.- | BN112_2701 and BN112_2700 | -
rxn02883 | 2,4-Dihydroxyhept-2-enedioate -> H2O + 2-Oxohept-3-enedioate | cytosol | 4.2.1.- | BN112_2696 | -

Subsystem: Tyrosine metabolism